bin21.mdl (vicru93/Community-scale-metabolic-modelling-in-AD): genome-scale metabolic model of an organism or community that the file does not name
File bin21.mdl.xml in the GitHub repository vicru93/Community-scale-metabolic-modelling-in-AD.

The model has 880 reactions, 887 metabolites and 838 genes. Metabolites by compartment: cytosol 809, extracellular space 78.
The model file names no subsystems; reactions are grouped by the subsystem or pathway that their identifiers have in BiGG, VMH, KEGG or MetaCyc, so a group may be only a fragment of its pathway.

Subsystems (reactions, genes):
- Reactions with no subsystem: 106, 246
- Exchange and demand reactions: 80, 0
- Purine metabolism: 52, 58
- Transport: 49, 28
- Pyrimidine metabolism: 39, 43
- Fatty acid biosynthesis: 33, 19
- Glycerophospholipid metabolism: 32, 14
- Lipopolysaccharide biosynthesis: 19, 32
- Porphyrin and chlorophyll metabolism: 18, 6
- Glycolysis / Gluconeogenesis: 15, 29
- Alanine, aspartate and glutamate metabolism: 15, 22
- Nicotinate and nicotinamide metabolism: 15, 20
- Histidine metabolism: 15, 9
- Arginine and proline metabolism: 15, 15
- Folate biosynthesis: 14, 19
- Valine, leucine and isoleucine degradation: 13, 16
- Terpenoid backbone biosynthesis: 13, 14
- Cysteine and methionine metabolism: 13, 12
- Pantothenate and CoA biosynthesis: 12, 9
- Glycine, serine and threonine metabolism: 12, 28
- Lysine biosynthesis: 12, 15
- Phenylalanine, tyrosine and tryptophan biosynthesis: 12, 12
- Ubiquinone and other terpenoid-quinone biosynthesis: 11, 2
- One carbon pool by folate: 10, 12
- Riboflavin metabolism: 9, 7
- Thiamine metabolism: 9, 12
- Fatty Acid Degradation: 9, 3
- Transport, extracellular: 9, 21
- Inorganic Ion Transport and Metabolism: 7, 13
- Pentose phosphate pathway: 7, 12
- Cofactor and Prosthetic Group Biosynthesis: 7, 2
- Peptidoglycan biosynthesis: 6, 11
- Fructose and mannose metabolism: 6, 11
- Galactose metabolism: 6, 12
- Fatty acid elongation: 6, 1
- Cell Envelope Biosynthesis: 6, 3
- Murein Recycling: 6, 10
- Valine, leucine and isoleucine biosynthesis: 6, 2
- Amino sugar and nucleotide sugar metabolism: 6, 7
- Transport, Outer Membrane Porin: 6, 3
- Alternate Carbon Metabolism: 5, 8
- Propanoate metabolism: 5, 14
- biotin biosynthesis I: 5, 4
- Vitamin B6 metabolism: 4, 8
- superpathway of chorismate metabolism: 4, 3
- Methane metabolism: 4, 8
- Oxidative Phosphorylation: 4, 8
- Pyruvate metabolism: 4, 6
- Lysine degradation: 4, 8
- Transport, Inner Membrane: 4, 7
- Carotenoid biosynthesis: 3, 2
- Streptomycin biosynthesis: 3, 14
- Nitrogen metabolism: 3, 2
- Citric Acid Cycle: 3, 4
- D-Glutamine and D-glutamate metabolism: 3, 4
- Glutathione metabolism: 3, 7
- Transport, Mitochondrial: 3, 2
- beta-Alanine metabolism: 3, 8
- Amino Acid Metabolism: 2, 4
- Cysteine Metabolism: 2, 3
- Phenylalanine metabolism: 2, 3
- Carbon fixation in photosynthetic organisms: 2, 6
- Aminobenzoate degradation: 2, 3
- Biotin metabolism: 2, 1
- Butanoate metabolism: 2, 8
- Fatty acid activation: 2, 4
- D-Alanine metabolism: 2, 3
- Methionine Metabolism: 2, 2
- Starch and sucrose metabolism: 2, 4
- aerobic respiration I (cytochrome c): 2, 6
- long-chain fatty acid activation: 2, 4
- Tryptophan metabolism: 2, 1
- Nucleotide Salvage Pathway: 2, 2
- Glycerolipid metabolism: 2, 2
- Citrate cycle (TCA cycle): 2, 5
- Pentose and glucuronate interconversions: 1, 2
- superpathway of (Kdo)2-lipid A biosynthesis: 1, 2
- Taurine and hypotaurine metabolism: 1, 2
- Selenoamino acid metabolism: 1, 2
- L-lysine biosynthesis I: 1, 2
- Purine and Pyrimidine Biosynthesis: 1, 2
- 1,3-propanediol biosynthesis (engineered): 1, 2
- superoxide radicals degradation: 1, 2
- Glyoxylate and dicarboxylate metabolism: 1, 2
- rubber biosynthesis: 1, 2
- Lipid A-core biosynthesis (E. coli K-12): 1, 4
- Sulfur metabolism: 1, 2
- enterobacterial common antigen biosynthesis: 1, 4
- hydrogen oxidation III (anaerobic, NADP): 1, 1
- Carbon fixation pathways in prokaryotes: 1, 4
- Styrene degradation: 1, 1
- Nucleotide Metabolism: 1, 2
- Other Amino Acid Metabolism: 1, 1
- 9-decynoate biosynthesis: 1, 2
- Cofactor and Prosthetic Group Metabolism: 1, 2
- sedoheptulose bisphosphate bypass: 1, 4
- Sphingolipid metabolism: 1, 2
- thiazole biosynthesis II (aerobic bacteria): 1, 2
- pyruvate fermentation to acetate and lactate I: 1, 2
- S-methyl-5'-thioadenosine degradation III: 1, 1
- ATP biosynthesis: 1, 14
- thiamine diphosphate biosynthesis I (E. coli): 1, 2
- molybdenum cofactor biosynthesis: 1, 2
- thiazole biosynthesis I (facultative anaerobic bacteria): 1, 2
- ARG transport: 1, 2
- methylerythritol phosphate pathway I: 1, 2
- lipoate biosynthesis and incorporation III (Bacillus): 1, 2
- Entner-Doudoroff pathway III (semi-phosphorylative): 1, 2
- thioredoxin pathway: 1, 2
- glycogen degradation I: 1, 2
- thiazole component of thiamine diphosphate biosynthesis I: 1, 1
- aminopropanol phosphate biosynthesis II: 1, 0
- Transport, Nuclear: 1, 0
- L-lysine degradation VII: 1, 0
- Valine, leucine, and isoleucine metabolism: 1, 0
- Teichoic acid biosynthesis: 1, 0
- Fatty Acid Metabolism: 1, 0
- ophiobolin F biosynthesis: 1, 0

Biomass reaction GramNegativeBiomass: 0.0121667 DNA + 0.544167 Protein + 0.191167 mRNA + 0.00160004 CoA + 0.00160004 ACP + 0.00160004 NAD + 0.00160004 NADP + 0.00160004 K+ + 0.00160004 Mg + 0.00160004 fe3 + 0.00160004 Ca2+ + 0.00160004 Cl- + 0.00160004 Co2+ + 0.00160004 Cu2+ + 0.00160004 FAD + 0.00160004 Fe2+ + 0.00160004 Mn2+ + 0.00160004 Sulfate + 0.00160004 Zn2+ + 0.00160004 Pyridoxal phosphate + 0.00160004 Riboflavin + 0.00160004 S-Adenosyl-L-methionine + 0.00160004 10-Formyltetrahydrofolate + 0.00160004 Tetrahydrofolate + 0.00160004 5-Methyltetrahydrofolate + 0.00160004 GSH + 0.00160004 Heme + 0.00160004 Siroheme + 0.00160004 Spermidine + 0.00160004 Putrescine + 0.00160004 TPP + 0.00160004 Ubiquinone-8 + 0.00160004 2-Demethylmenaquinone 8 + 0.00160004 Menaquinone 8 + 0.00160004 Calomide + 0.0248035 Stearoylcardiolipin (B. subtilis) + 0.0248035 Phosphatidylglycerol dioctadecanoyl + 0.0248035 phosphatidylethanolamine dioctadecanoyl + 0.0320793 Lauroyl-KDO2-lipid IV(A) + 0.0320793 Bactoprenyl diphosphate + 0.0320793 Peptidoglycan polymer (n subunits) + 40 ATP + 40 H2O => 0.00160004 apo-ACP + 39.9984 Phosphate + 0.00160004 Dimethylbenzimidazole + 0.00160004 Cobinamide + 0.0320793 Peptidoglycan polymer (n-1 subunits) + 40 ADP + 40 H+ + Biomass